One subsystem of allOutput (diCenzo-GC/S_meliloti_pSymA_swapping), a genome-scale metabolic model of an organism or community that the file does not name: 11 reactions and 21 genes.
The model file names no subsystems; reactions are grouped by the subsystem or pathway that their identifiers have in BiGG, VMH, KEGG or MetaCyc, so a group may be only a fragment of its pathway.

1. Acetyl-CoA:D-glucosamine-1-phosphate N-acetyltransferase, EC 2.3.1.157
   D-Glucosamine1-phosphate + Acetyl-CoA -> H+ + CoA + N-Acetyl-D-glucosamine1-phosphate  (cytosol)
   Genes: Annotated_BL225C.CDS.8543 and Annotated_BL225C.CDS.8543

2. UTP:N-acetyl-alpha-D-glucosamine-1-phosphate uridylyltransferase, EC 2.7.7.23
   N-Acetyl-D-glucosamine1-phosphate + UTP <-> PPi + UDP-N-acetylglucosamine  (cytosol)
   Genes: Annotated_BL225C.CDS.8543 and Annotated_BL225C.CDS.8543

3. Phosphoenolpyruvate:UDP-N-acetyl-D-glucosamine, EC 2.5.1.7
   UDP-N-acetylglucosamine + Phosphoenolpyruvate <-> H+ + Phosphate + UDP-N-acetylglucosamine enolpyruvate  (cytosol)
   Genes: Annotated_BL225C.CDS.7358

4. UDP-N-acetylmuramate:NADP+ oxidoreductase, EC 1.1.1.158, 1.3.1.98
   NADP + UDP-MurNAc <-> H+ + NADPH + UDP-N-acetylglucosamine enolpyruvate  (cytosol)
   Genes: Annotated_BL225C.CDS.9128

5. UDP-N-acetyl-D-glucosamine 4-epimerase, EC 5.1.3.2, 5.1.3.7
   UDP-N-acetylglucosamine <-> UDP-N-acetyl-D-galactosamine  (cytosol)
   Genes: Annotated_BL225C.CDS.12333 or Annotated_BL225C.CDS.10655 or Annotated_BL225C.CDS.7323 or Annotated_BL225C.CDS.12932 or Annotated_BL225C.CDS.12656 or Annotated_BL225C.CDS.11360 or Annotated_BL225C.CDS.8106 or Annotated_BL225C.CDS.10349 or Annotated_BL225C.CDS.9711 or Annotated_BL225C.CDS.12740

6. N-Acetylneuraminate pyruvate-lyase, EC 2.7.1.59, 4.1.3.3, 4.2.1.66
   Neu5Ac <-> Pyruvate + N-Acetyl-D-mannosamine  (cytosol)
   Genes: Annotated_BL225C.CDS.13081

7. D-Glucosamine 1-phosphate 1,6-phosphomutase, EC 5.4.2.10
   D-Glucosamine1-phosphate <-> D-Glucosamine phosphate  (cytosol)
   Genes: Annotated_BL225C.CDS.12721 or Annotated_BL225C.CDS.9698

8. D-Glucosamine-6-phosphate ketol-isomerase(deaminating), EC 3.5.99.6
   H2O + D-Glucosamine phosphate -> D-fructose-6-phosphate + NH3  (cytosol)
   Genes: Annotated_BL225C.CDS.12666 or Annotated_BL225C.CDS.10443

9. N-Acetyl-D-glucosamine-6-phosphate amidohydrolase, EC 3.5.1.25
   H2O + N-Acetyl-D-glucosamine 6-phosphate <-> Acetate + D-Glucosamine phosphate  (cytosol)
   Genes: Annotated_BL225C.CDS.10444

10. Hexosaminidase, EC 3.2.1.52
   H2O + Chitobiose -> 2 N-Acetyl-D-glucosamine  (cytosol)
   Genes: Annotated_BL225C.CDS.12564

11. CDPglucose 4,6-hydro-lyase, EC 4.2.1.45
   CDP-glucose -> H2O + CDP-4-dehydro-6-deoxy-D-glucose  (cytosol)
   Genes: Annotated_BL225C.CDS.13687

Subsystem: Amino sugar and nucleotide sugar metabolism